GCA_900475675.1 (dienerlab/2026_strain_course): glycogen biosynthesis III (from alpha-maltose 1-phosphate)
Organism: an organism or community that the file does not name
8 reactions and 3 genes.

1. alpha-D-Glucose 1-phosphate 1,6-phosphomutase, EC 5.4.2.2
   Glucose-1-phosphate ⇌ D-glucose-6-phosphate  (cytosol)
   Genes: LS483403_1_834

2. D-Ribose 1,5-phosphomutase, EC 5.4.2.7
   Ribose 1-phosphate ⇌ ribose-5-phosphate  (cytosol)
   Genes: LS483403_1_657 or LS483403_1_834

3. Maltose alpha-D-glucosylmutase, EC 5.4.99.16
   Maltose ⇌ TRHL  (cytosol)
   Genes: LS483403_1_185

4. Maltose alpha-D-glucosylmutase, EC 5.4.99.16
   alpha-Maltose ⇌ TRHL  (cytosol)
   Genes: LS483403_1_185

5. Maltose alpha-D-glucosylmutase, EC 5.4.99.16
   beta-Maltose ⇌ TRHL  (cytosol)
   Genes: LS483403_1_185

6. alpha-D-Hexose 1-phosphate 1,6-phosphomutase, EC 5.4.2.2
   alpha-D-Hexose 1-phosphate ⇌ alpha-D-Hexose 6-phosphate  (cytosol)
   Genes: LS483403_1_834

7. alpha-D-glucose 1,6-phosphomutase, EC 5.4.2.2
   Glucose-1-phosphate ⇌ beta-D-Glucose 6-phosphate  (cytosol)
   Genes: LS483403_1_834

8. D-Ribose 1,5-phosphomutase, EC 5.4.2.7
   Ribose 1-phosphate ⇌ alpha-D-Ribose 5-phosphate  (cytosol)
   Genes: LS483403_1_657 or LS483403_1_834